AGORA2 Enterococcus faecium EnGen0312: Tryptophan metabolism
Organism: Enterococcus faecium EnGen0312
4 reactions and 3 genes.

1. Acetyl Coenzyme A C-Acetyltransferase (ACACT1r), EC 2.3.1.9
   2 Acetyl-CoA <=> Acetoacetyl-CoA + Coenzyme A  (cytosol)

2. 5-(2-Formylethyl)-4,6-dihydroxypicolinate: NADP+ Oxidoreductase (FEDHPNTOR)
   5-(beta-Formylethyl)-4,6-dihydroxypicolinate + Water + Nicotinamide adenine dinucleotide phosphate <=> 5-(beta-Carboxyethyl)-4,6-dihydroxypicolinate + 2 proton + Nicotinamide adenine dinucleotide phosphate - reduced  (cytosol)
   Genes: E6A31_RS02070 or UKQ_RS08780

3. 5-(2-Formylethyl)-4,6-dihydroxypicolinate: NAD+ Oxidoreductase (FEDHPOR)
   5-(beta-Formylethyl)-4,6-dihydroxypicolinate + Water + Nicotinamide adenine dinucleotide <=> 5-(beta-Carboxyethyl)-4,6-dihydroxypicolinate + 2 proton + Nicotinamide adenine dinucleotide - reduced  (cytosol)
   Genes: UKQ_RS08780 or E6A31_RS02070

4. Catalase (HMR_4227), EC 1.11.1.6
   2 3-hydroxyanthranilate + 4 O2 => Cinnavalininate + 2 Hydrogen peroxide + 4 proton + 2 superoxide  (cytosol)
   Genes: UKQ_RS08575

Genes: E6A31_RS02070, UKQ_RS08780, UKQ_RS08575